Transport, Peroxisomal in an organism or community that the file does not name
Subsystem of iMT1026 (desmondlun/MOST), a genome-scale metabolic model of an organism or community that the file does not name. It holds 55 reactions.

1. 3-(4-hydroxyphenyl)pyruvate peroxisomal transport via proton symport (34HPPt2p)
   H+ [cytosol] + 3-(4-Hydroxyphenyl)pyruvate [cytosol] ⇌ H+ [peroxisome] + 3-(4-Hydroxyphenyl)pyruvate [peroxisome]

2. 4-hydroxy-2-oxoglutarate peroxisomal transport via diffusion (4H2OGLTtp)
   4-Hydroxy-2-oxoglutarate [cytosol] ⇌ 4-Hydroxy-2-oxoglutarate [peroxisome]

3. acetylcarnitine transport out of peroxisome (ACRNtp)
   O-Acetylcarnitine [peroxisome] → O-Acetylcarnitine [cytosol]

4. acetate transport, peroxisomal (ACtp)
   Acetate [cytosol] ⇌ Acetate [peroxisome]

5. AKG transporter, peroxisome (AKGtp)
   2-Oxoglutarate [cytosol] ⇌ 2-Oxoglutarate [peroxisome]

6. alpha-ketoglutarate/malate transporter into peroxisomes (AKGMALtp)
   2-Oxoglutarate [cytosol] + L-Malate [peroxisome] ⇌ L-Malate [cytosol] + 2-Oxoglutarate [peroxisome]

7. citrate/malate antiport into peroxisome (CITtap)
   L-Malate [cytosol] + Citrate [peroxisome] ⇌ L-Malate [peroxisome] + Citrate [cytosol]

8. citrate/isocitrate antiport into peroxisome (CITtcp)
   Isocitrate [peroxisome] + Citrate [cytosol] ⇌ Isocitrate [cytosol] + Citrate [peroxisome]

9. Citrate transport into peroxisomes via diffusion (CITtp)
   Citrate [cytosol] ⇌ Citrate [peroxisome]

10. malate/oxaloacetate shuttle (MALOAAtp)
   Oxaloacetate [cytosol] + L-Malate [peroxisome] ⇌ L-Malate [cytosol] + Oxaloacetate [peroxisome]

11. CO2 peroxisomal transport (CO2tp)
   CO2 [cytosol] ⇌ CO2 [peroxisome]

12. carnitine transport into peroxsiome (CRNtp)
   Carnitine [cytosol] → Carnitine [peroxisome]

13. acetylcarnitine/carnitine mitochondrial shuttle (CRNCAR8tp)
   Carnitine [cytosol] + O-Octanoylcarnitine [peroxisome] ⇌ Carnitine [peroxisome] + O-Octanoylcarnitine [cytosol]

14. cystathione peroxisomal transport (CYSTtp)
   L-Cystathionine [cytosol] ⇌ L-Cystathionine [peroxisome]

15. L-erythro-4-hydroxyglutamate peroxisomal transport via diffusion (E4HGLUtp)
   L-erythro-4-Hydroxyglutamate [cytosol] ⇌ L-erythro-4-Hydroxyglutamate [peroxisome]

16. fatty acid peroxisomal transport (FA100tp)
   Decanoate [cytosol] → Decanoate [peroxisome]

17. fatty acid peroxisomal transport (FA120tp)
   Dodecanoate [cytosol] → Dodecanoate [peroxisome]

18. fatty acid peroxisomal transport (FA80tp)
   octanoate [cytosol] → octanoate [peroxisome]

19. glyoxylate transport, peroxisomal (GLXtp)
   Glyoxylate [cytosol] ⇌ Glyoxylate [peroxisome]

20. Homocysteine peroxisomal transport via proton symport (HCYSt2p)
   H+ [cytosol] + L-Homocysteine [cytosol] ⇌ H+ [peroxisome] + L-Homocysteine [peroxisome]

21. NMN peroxisomal transport via proton symport (NMNt2p)
   H+ [cytosol] + Nicotinamide D-ribonucleotide [cytosol] ⇌ H+ [peroxisome] + Nicotinamide D-ribonucleotide [peroxisome]

22. phosphate peroxisomal transport via proton symport (PIt2p)
   H+ [cytosol] + Phosphate [cytosol] ⇌ H+ [peroxisome] + Phosphate [peroxisome]

23. pyruvate peroxisomal transport via proton symport (PYRt2p)
   H+ [cytosol] + Pyruvate [cytosol] ⇌ H+ [peroxisome] + Pyruvate [peroxisome]

24. tyrosine mitochondrial transport via proton symport (TYRt2m)
   H+ [cytosol] + L-Tyrosine [cytosol] ⇌ H+ [peroxisome] + L-Tyrosine [peroxisome]

25. fatty acid peroxisomal transport via ABC system (FA141COAabcp)
   H2O [cytosol] + ATP [cytosol] + Tetradecenoyl-CoA [cytosol] → H+ [cytosol] + Phosphate [cytosol] + ADP [cytosol] + Tetradecenoyl-CoA [peroxisome]

26. fatty acyl-CoA peroxisomal transport via ABC system (FA161COAabcp)
   H2O [cytosol] + ATP [cytosol] + Hexadecenoyl-CoA [cytosol] → H+ [cytosol] + Phosphate [cytosol] + ADP [cytosol] + Hexadecenoyl-CoA [peroxisome]

27. oxidized thioredoxin peroxisomal transport via diffusion (TRDOXtp)
   Oxidized thioredoxin [cytosol] ⇌ Oxidized thioredoxin [peroxisome]

28. reduced thioredoxin peroxisomal transport via diffusion (TRDRDtp)
   Reduced thioredoxin [cytosol] ⇌ Reduced thioredoxin [peroxisome]

29. coenzyme A transport, peroxisomal (COAtp)
   CoA [cytosol] ⇌ CoA [peroxisome]

30. D-Alanine transport to perixosome (DALAxt)
   D-Alanine [cytosol] ⇌ D-Alanine [peroxisome]

31. Diphosphate transporter, peroxisome (PPItx)
   Diphosphate [peroxisome] ⇌ Diphosphate [cytosol]

32. succinate transporter, peroxisome (SUCCtp)
   Succinate [peroxisome] ⇌ Succinate [cytosol]

33. Crotonoyl-CoA transport into peroxisomes via diffusion (B2COAtp)
   Crotonoyl-CoA [peroxisome] ⇌ Crotonoyl-CoA [cytosol]

34. peroxisomal transport of (9Z,12Z,15Z)-Octadecatrienoyl-CoA (FA183COAabcp)
   H2O [cytosol] + ATP [cytosol] + (9Z,12Z,15Z)-Octadecatrienoyl-CoA [cytosol] → H+ [cytosol] + Phosphate [cytosol] + ADP [cytosol] + (9Z,12Z,15Z)-Octadecatrienoyl-CoA [peroxisome]

35. peroxisomal transport of tetracosanoyl-CoA (FA240COAabcp)
   H2O [cytosol] + ATP [cytosol] + Tetracosanoyl-CoA [cytosol] → H+ [cytosol] + Phosphate [cytosol] + ADP [cytosol] + Tetracosanoyl-CoA [peroxisome]

36. peroxisomal transport of tatradecanoyl-CoA (FA260COAabcp)
   H2O [cytosol] + ATP [cytosol] + Hexacosanoyl-CoA [cytosol] → H+ [cytosol] + Phosphate [cytosol] + ADP [cytosol] + Hexacosanoyl-CoA [peroxisome]

37. aspartate-glutamate peroxisomal shuttle (ASPGLUtp)
   L-Aspartate [cytosol] + L-Glutamate [peroxisome] ⇌ L-Glutamate [cytosol] + L-Aspartate [peroxisome]

38. carnitine-acetylcarnitine carrier, peroxisomal (CRNCARtp)
   Carnitine [cytosol] + O-Acetylcarnitine [peroxisome] → O-Acetylcarnitine [cytosol] + Carnitine [peroxisome]

39. ammonia peroxisomal transport (NH4tp)
   Ammonium [cytosol] ⇌ Ammonium [peroxisome]

40. fatty acyl-CoA peroxisomal transport via ABC system (FA182COAabcp)
   H2O [cytosol] + ATP [cytosol] + Octadecynoyl-CoA [cytosol] → H+ [cytosol] + Phosphate [cytosol] + ADP [cytosol] + Octadecynoyl-CoA [peroxisome]

41. Methanol peroxisomal transport (METOHtx)
   Methanol [cytosol] ⇌ Methanol [peroxisome]

42. oxygen peroxisomal transport (O2tx)
   Oxygen [peroxisome] ⇌ Oxygen [cytosol]

43. AMP/ATP transporter, peroxisomal (ATP2tp_H)
   ATP [cytosol] + AMP [peroxisome] + H+ [peroxisome] → H+ [cytosol] + AMP [cytosol] + ATP [peroxisome]

44. ADP/ATP transporter, peroxisomal (ATPtp_H)
   ATP [cytosol] + H+ [peroxisome] + ADP [peroxisome] → H+ [cytosol] + ADP [cytosol] + ATP [peroxisome]

45. fatty acid peroxisomal transport via ABC system (FA140COAabcp)
   H2O [cytosol] + ATP [cytosol] + Tetradecanoyl-CoA [cytosol] → H+ [cytosol] + Phosphate [cytosol] + ADP [cytosol] + Tetradecanoyl-CoA [peroxisome]

46. fatty acyl-CoA peroxisomal transport via ABC system (FA160COAabcp)
   H2O [cytosol] + ATP [cytosol] + Palmitoyl-CoA [cytosol] → H+ [cytosol] + Phosphate [cytosol] + ADP [cytosol] + Palmitoyl-CoA [peroxisome]

47. fatty acyl-CoA transport via ABC system (FA180COAabcp)
   H2O [cytosol] + ATP [cytosol] + Stearoyl-CoA [cytosol] → H+ [cytosol] + Phosphate [cytosol] + ADP [cytosol] + Stearoyl-CoA [peroxisome]

48. fatty acyl-CoA peroxisomal transport via ABC system (FA181COAabcp)
   H2O [cytosol] + ATP [cytosol] + Octadecenoyl-CoA [cytosol] → H+ [cytosol] + Phosphate [cytosol] + ADP [cytosol] + Octadecenoyl-CoA [peroxisome]

49. H2O transport, peroxisomal (H2Otp)
   H2O [cytosol] ⇌ H2O [peroxisome]

50. Dihydroxyacetone peroxisomal transport (DHAtx)
   Dihydroxyacetone [peroxisome] ⇌ Dihydroxyacetone [cytosol]

51. Glyceraldehyde 3-phosphate peroxisomal transport (G3Ptx)
   Glyceraldehyde 3-phosphate [peroxisome] ⇌ Glyceraldehyde 3-phosphate [cytosol]

52. formaldehyde peroxisomal transport (FALDtx)
   Formaldehyde [peroxisome] ⇌ Formaldehyde [cytosol]

53. xylulose-5-phosphate transport (XU5Ptx)
   D-Xylulose 5-phosphate [cytosol] ⇌ D-Xylulose 5-phosphate [peroxisome]

54. peroxisomal transport of eicosanoyl-CoA (FA200COAabcp)
   ATP [cytosol] + Eicosanoyl-CoA [cytosol] → Phosphate [cytosol] + ADP [cytosol] + Eicosanoyl-CoA [peroxisome]

55. peroxisomal transport of docosanoyl-CoA (FA220COAabcp)
   ATP [cytosol] + Docosanoyl-CoA [cytosol] → Phosphate [cytosol] + ADP [cytosol] + Docosanoyl-CoA [peroxisome]